Ubiquinone and other terpenoid-quinone biosynthesis in Bilophila wadsworthia 3_1_6
Subsystem of Bilophila wadsworthia 3_1_6 (Venkateshwaran-32/microbiome_butyrate_production_research-), a genome-scale metabolic model of Bilophila wadsworthia 3_1_6. It holds 5 reactions and 8 genes.

- 2-Demethylmenaquinone 8 + S-Adenosyl-L-methionine <-> S-Adenosyl-L-homocysteine + proton + Menaquinone 8 in the cytoplasm. S-adenosylmethione:2-demthylmenaquinone methyltransferase (menaquinone 8), encoded by 563192.3.peg.1426 or 563192.3.peg.1623 or 563192.3.peg.624.
- S-Adenosyl-L-methionine + Demethylphylloquinone <-> S-Adenosyl-L-homocysteine + proton + phylloquinone in the cytoplasm. 2-heptaprenyl-1,4-naphthoquinone methyltransferase (EC 2.1.1.163) (EC 2.1.1.-), encoded by 563192.3.peg.1426 or 563192.3.peg.1623 or 563192.3.peg.624.
- 1,4-Dihydroxy-2-naphthoate + Phytyl diphosphate <-> carbon dioxide + Demethylphylloquinone + proton + Diphosphate in the cytoplasm. 1,4-dihydroxy-2-naphthoate octaprenyltransferase (EC 2.5.1.74), encoded by 563192.3.peg.466 or 563192.3.peg.990.
- 1,4-Dihydroxy-2-naphthoate + proton + all-trans-Octaprenyl diphosphate -> 2-Demethylmenaquinol 8 + carbon dioxide + Diphosphate in the cytoplasm. 1,4-dihydroxy-2-naphthoate octaprenyltransferase (EC 2.5.1.74), encoded by 563192.3.peg.466 or 563192.3.peg.990.
- 3-Octaprenyl-4-hydroxybenzoate + proton -> 2-Octaprenylphenol + carbon dioxide in the cytoplasm. Octaprenyl-hydroxybenzoate decarboxylase (EC 4.1.1.-), encoded by 563192.3.peg.4024 or (563192.3.peg.423 and 563192.3.peg.424).

Genes: 563192.3.peg.1426, 563192.3.peg.1623, 563192.3.peg.624, 563192.3.peg.466, 563192.3.peg.990, 563192.3.peg.4024, 563192.3.peg.423, 563192.3.peg.424